Miscellaneous in Streptococcus infantis X
Subsystem of AGORA2 Streptococcus infantis X, a genome-scale metabolic model of Streptococcus infantis X, version 2.01. It holds 8 reactions and 13 genes.

- Amide + H2O <=> R total + Ammonium in the cytosol. Amide hydrolase, encoded by HMPREF1124_RS06600 or WP_006151603.1.
- L-arginine + Glyceraldehyde 3-phosphate <=> H+ + L-N2-(2-Carboxyethyl)arginine + phosphate in the cytosol. D-Glyceraldehyde 3-phosphate phosphatase, encoded by HMPREF1124_RS07390 or HMPREF1124_RS03390 or WP_006151437.1 or WP_006152372.1 or WP_006148634.1.
- CO2 + H2O <=> H+ + Bicarbonate in the cytosol. Carboxylic Acid Dissociation (EC 4.2.1.1), encoded by HMPREF1124_RS09300 or WP_004250355.1.
- tRNA-Containing-N7-Methylguanine + S-Adenosyl-L-homocysteine + H+ <=> tRNA-Guanine + S-Adenosyl-L-methionine in the cytosol. S-Adenosyl-L-Methionine:tRNA Guanine N7-Methyltransferase; (EC 2.1.1.33), encoded by WP_006152820.1.
- 2-Hydroxymethylnaphthalene + NAD+ <=> 2-Naphthaldehyde + H+ + NADH in the cytosol. alcohol:NAD+ oxidoreductase, encoded by HMPREF1124_RS08965 or HMPREF1124_RS05895 or WP_004251543.1.
- 1-Hydroxymethylnaphthalene + NAD+ <=> 1-Naphthaldehyde + H+ + NADH in the cytosol. alcohol:NAD+ oxidoreductase, encoded by WP_004251543.1 or HMPREF1124_RS05895 or HMPREF1124_RS08965.
- Primary alcohol + NAD+ <=> Aldehyde + H+ + NADH in the cytosol. primary_alcohol:NAD+ oxidoreductase, encoded by HMPREF1124_RS08965 or HMPREF1124_RS05895 or WP_004251543.1.
- Secondary alcohol + NAD+ <=> H+ + Ketone + NADH in the cytosol. Secondary_alcohol:NAD+ oxidoreductase, encoded by HMPREF1124_RS05895 or HMPREF1124_RS08965 or WP_004251543.1.

Genes: HMPREF1124_RS06600, WP_006151603.1, HMPREF1124_RS07390, HMPREF1124_RS03390, WP_006151437.1, WP_006152372.1, WP_006148634.1, HMPREF1124_RS09300, WP_004250355.1, WP_006152820.1, HMPREF1124_RS08965, HMPREF1124_RS05895, WP_004251543.1